Lactobacillus jensenii IM3 (Tjmoutinho/Lactobacillus): Fatty Acid Degradation
Organism: Lactobacillus jensenii IM3
3 reactions and 6 genes.
The model file names no subsystems; reactions are grouped by the subsystem or pathway that their identifiers have in BiGG, VMH, KEGG or MetaCyc, so a group may be only a fragment of its pathway.

- NAD + (S)-3-Hydroxybutyryl-CoA <=> NADH + H+ + Acetoacetyl-CoA in the cytosol. (S)-3-Hydroxybutanoyl-CoA:NAD+ oxidoreductase (EC 1.1.1.211, 1.1.1.35), encoded by 1434657_._3_._peg_._1388 or 1434657_._3_._peg_._1388.
- 2 Acetyl-CoA <=> CoA + Acetoacetyl-CoA in the cytosol. Acetyl-CoA:acetyl-CoA C-acetyltransferase (EC 2.3.1.9), encoded by 1434657_._3_._peg_._1560 or 1434657_._3_._peg_._1560.
- NAD + 1-Alcohol <=> NADH + H+ + RCHO in the cytosol. primary_alcohol:NAD+ oxidoreductase (EC 1.1.1.1, 1.1.1.71), encoded by 1434657_._3_._peg_._244 or 1434657_._3_._peg_._245 or 1434657_._3_._peg_._246 or 1434657_._3_._peg_._370.